Cardiolipin Biosynthesis CL(20:2(11Z,14Z)/18:1(9Z)/22:5(7Z,10Z,13Z,16Z,19Z)/18:1(9Z)) (SMP0699173)

Organism: Rattus norvegicus
Category: Metabolite Pathway / Metabolic
Propagated by homology from SMP0

Summary
Cardiolipin (CL) is an important component of the inner mitochondrial membrane where it constitutes about 20% of the total lipid composition. It is essential for the optimal function of numerous enzymes that are involved in mitochondrial energy metabolism (Wikipedia). Cardiolipin biosynthesis occurs mainly in the mitochondria, but there also exists an alternative synthesis route for CDP-diacylglycerol that takes place in the endoplasmic reticulum. This second route may supplement this pathway. All membrane-localized enzymes are coloured dark green in the image. First, dihydroxyacetone phosphate (or glycerone phosphate) from glycolysis is used by the cytosolic enzyme glycerol-3-phosphate dehydrogenase [NAD(+)] to synthesize sn-glycerol 3-phosphate. Second, the mitochondrial outer membrane enzyme glycerol-3-phosphate acyltransferase esterifies an acyl-group to the sn-1 position of sn-glycerol 3-phosphate to form 1-acyl-sn-glycerol 3-phosphate (lysophosphatidic acid or LPA). Third, the enzyme 1-acyl-sn-glycerol-3-phosphate acyltransferase converts LPA into phosphatidic acid (PA or 1,2-diacyl-sn-glycerol 3-phosphate) by esterifying an acyl-group to the sn-2 position of the glycerol backbone. PA is then transferred to the inner mitochondrial membrane to continue cardiolipin synthesis. Fourth, magnesium-dependent phosphatidate cytidylyltransferase catalyzes the conversion of PA into CDP-diacylglycerol. Fifth, CDP-diacylglycerol--glycerol-3-phosphate 3-phosphatidyltransferase synthesizes phosphatidylglycerophosphate (PGP). Sixth, phosphatidylglycerophosphatase and protein-tyrosine phosphatase dephosphorylates PGP to form phosphatidylglycerol (PG). Last, cardiolipin synthase catalyzes the synthesis of cardiolipin by transferring a phosphatidyl group from a second CDP-diacylglycerol to PG. It requires a divalent metal cation cofactor.

References
PMID 15057822, PMID 22673903, PMID 15489334, PMID 15632090